Pathway: Metabolic pathways - Streptomyces anulatus (part 3 of 9)
KEGG pathway sanl01100
Organism: Streptomyces anulatus (Prokaryotes > Bacteria > Actinomycetota > Streptomyces)
Genes are placed on KEGG's reference pathway by orthology. The organism may not use every step.
Only part of this genome's gene assignments is listed here.

NAD biosynthesis, aspartate => quinolinate => NAD (module M00115, complete in this genome)
Step 2: Iminoaspartate <=> Quinolinate. Quinolinate + 2 H2O + Orthophosphate <=> Iminoaspartate + Glycerone phosphate (R04292, EC 2.5.1.72). Catalysed by quinolinate synthase: nadA (KZO11_08350).
Step 3: Quinolinate <=> Nicotinate D-ribonucleotide. Nicotinate D-ribonucleotide + Diphosphate + CO2 <=> Quinolinate + 5-Phospho-alpha-D-ribose 1-diphosphate (R03348, EC 2.4.2.19). Catalysed by nicotinate-nucleotide pyrophosphorylase (carboxylating): nadC (KZO11_15375).
Step 4: Nicotinate D-ribonucleotide <=> Deamino-NAD+. ATP + Nicotinate D-ribonucleotide <=> Diphosphate + Deamino-NAD+ (R03005, EC 2.7.7.1, 2.7.7.18). Catalysed by nicotinate-nucleotide adenylyltransferase: nadD (KZO11_10740); HTH-type transcriptional regulator, transcriptional repressor of NAD biosynthesis genes: KZO11_06340.
Step 5: Deamino-NAD+ <=> NAD+. ATP + Deamino-NAD+ + L-Glutamine + H2O <=> AMP + Diphosphate + NAD+ + L-Glutamate (R00257, EC 6.3.5.1). Catalysed by NAD+ synthase (glutamine-hydrolysing): KZO11_08805.

Coenzyme A biosynthesis, pantothenate => CoA (module M00120, complete in this genome)
Step 1: Pantothenate <=> D-4'-Phosphopantothenate. ATP + Pantothenate <=> ADP + D-4'-Phosphopantothenate (R03018, EC 2.7.1.33). Catalysed by type I pantothenate kinase: coaA (KZO11_22775); type III pantothenate kinase: KZO11_15370.
Step 2: D-4'-Phosphopantothenate <=> (R)-4'-Phosphopantothenoyl-L-cysteine. CTP + D-4'-Phosphopantothenate + L-Cysteine <=> CMP + Diphosphate + (R)-4'-Phosphopantothenoyl-L-cysteine (R04231, EC 6.3.2.5). Catalysed by phosphopantothenoylcysteine decarboxylase / phosphopantothenate---cysteine ligase: coaBC (KZO11_04730).
Step 3: (R)-4'-Phosphopantothenoyl-L-cysteine <=> Pantetheine 4'-phosphate. (R)-4'-Phosphopantothenoyl-L-cysteine <=> Pantetheine 4'-phosphate + CO2 (R03269, EC 4.1.1.36). Catalysed by phosphopantothenoylcysteine decarboxylase / phosphopantothenate---cysteine ligase: coaBC.
Step 4: Pantetheine 4'-phosphate <=> Dephospho-CoA. ATP + Pantetheine 4'-phosphate <=> Diphosphate + Dephospho-CoA (R03035, EC 2.7.7.3). Catalysed by pantetheine-phosphate adenylyltransferase: coaD (KZO11_27495).
Step 5: Dephospho-CoA <=> CoA. ATP + Dephospho-CoA <=> ADP + CoA (R00130, EC 2.7.1.24). Catalysed by dephospho-CoA kinase: coaE (KZO11_07370).

Biotin biosynthesis, pimeloyl-ACP/CoA => biotin (module M00123, complete in this genome)
Step 1: Pimeloyl-[acyl-carrier protein] <=> 8-Amino-7-oxononanoate. Pimeloyl-[acyl-carrier protein] + L-Alanine <=> 8-Amino-7-oxononanoate + Acyl-carrier protein + CO2 (R10124, EC 2.3.1.47). Catalysed by 8-amino-7-oxononanoate synthase: KZO11_03670.
Step 2: New starting compound: Pimeloyl-CoA <=> 8-Amino-7-oxononanoate. Pimeloyl-CoA + L-Alanine <=> 8-Amino-7-oxononanoate + CoA + CO2 (R03210, EC 2.3.1.47). Catalysed by 8-amino-7-oxononanoate synthase: KZO11_03670.
Step 3: 8-Amino-7-oxononanoate <=> 7,8-Diaminononanoate. S-Adenosyl-L-methionine + 8-Amino-7-oxononanoate <=> S-Adenosyl-4-methylthio-2-oxobutanoate + 7,8-Diaminononanoate (R03231, EC 2.6.1.62). Catalysed by adenosylmethionine---8-amino-7-oxononanoate aminotransferase: KZO11_03680.
Step 4: 7,8-Diaminononanoate <=> Dethiobiotin. ATP + 7,8-Diaminononanoate + CO2 <=> ADP + Orthophosphate + Dethiobiotin (R03182, EC 6.3.3.3). Catalysed by dethiobiotin synthetase: bioD (KZO11_03685).
Step 5: Dethiobiotin <=> Biotin. Dethiobiotin + Sulfur donor + 2 S-Adenosyl-L-methionine + 2 e- + 2 H+ <=> Biotin + 2 L-Methionine + 2 5'-Deoxyadenosine (R01078, EC 2.8.1.6). Catalysed by biotin synthase: bioB (KZO11_03675).

Assimilatory sulfate reduction, sulfate => H2S (module M00176, complete in this genome)
Step 1: Sulfate <=> Adenylyl sulfate. ATP + Sulfate <=> Diphosphate + Adenylyl sulfate (R00529, EC 2.7.7.4). Catalysed by sulfate adenylyltransferase subunit 1: KZO11_30355; sulfate adenylyltransferase subunit 2: cysD (KZO11_30360).
Step 2: Adenylyl sulfate <=> 3'-Phosphoadenylyl sulfate. ATP + Adenylyl sulfate <=> ADP + 3'-Phosphoadenylyl sulfate (R00509, EC 2.7.1.25). Catalysed by adenylylsulfate kinase: cysC (KZO11_30365).
Step 3: 3'-Phosphoadenylyl sulfate <=> Sulfite. Thioredoxin + 3'-Phosphoadenylyl sulfate <=> Thioredoxin disulfide + Sulfite + Adenosine 3',5'-bisphosphate (R02021, EC 1.8.4.8). Catalysed by phosphoadenosine phosphosulfate reductase: KZO11_30370.
Step 4: Sulfite <=> Hydrogen sulfide. Hydrogen sulfide + 3 NADP+ + 3 H2O <=> Sulfite + 3 NADPH + 3 H+ (R00858, EC 1.8.1.2). Catalysed by sulfite reductase (NADPH) flavoprotein alpha-component: KZO11_03920. Alternatively: Hydrogen sulfide + 6 Oxidized ferredoxin + 3 H2O <=> Sulfite + 6 Reduced ferredoxin + 6 H+ (R00859, EC 1.8.7.1). Catalysed by sulfite reductase (ferredoxin): KZO11_30380.

dTDP-D-forosamine biosynthesis (module M00802, complete in this genome)
Step 1: dTDP-4-oxo-6-deoxy-D-glucose <=> dTDP-3,4-dioxo-2,6-dideoxy-D-glucose. dTDP-4-oxo-6-deoxy-D-glucose <=> dTDP-3,4-dioxo-2,6-dideoxy-D-glucose + H2O (R05518, EC 4.2.1.159). Catalysed by dTDP-4-dehydro-6-deoxy-alpha-D-glucopyranose 2,3-dehydratase: KZO11_24435, KZO11_29550.
Step 2: dTDP-3,4-dioxo-2,6-dideoxy-D-glucose <=> dTDP-4-oxo-2,6-dideoxy-D-glucose. dTDP-3,4-dioxo-2,6-dideoxy-D-glucose + NADPH + H+ <=> dTDP-4-oxo-2,6-dideoxy-D-glucose + NADP+ (R05526, EC 1.1.1.384). Catalysed by dTDP-3,4-didehydro-2,6-dideoxy-alpha-D-glucose 3-reductase: KZO11_24430, KZO11_29555.
Step 3: dTDP-4-oxo-2,6-dideoxy-D-glucose <=> dTDP-4-oxo-2,3,6-trideoxy-D-glucose. dTDP-4-oxo-2,6-dideoxy-D-glucose + Reduced ferredoxin + H+ <=> dTDP-4-oxo-2,3,6-trideoxy-D-glucose + H2O + Oxidized ferredoxin (R08930, EC 4.2.1.164). Catalysed by dTDP-4-dehydro-2,6-dideoxy-D-glucose 3-dehydratase: rfbH (KZO11_24440), rfbH (KZO11_29540).
Step 4: dTDP-4-oxo-2,3,6-trideoxy-D-glucose <=> dTDP-4-amino-2,3,4,6-tetradeoxy-D-glucose. dTDP-4-oxo-2,3,6-trideoxy-D-glucose + L-Glutamate <=> dTDP-4-amino-2,3,4,6-tetradeoxy-D-glucose + 2-Oxoglutarate (R08931, EC 2.6.1.110). Catalysed by dTDP-4-dehydro-2,3,6-trideoxy-D-glucose 4-aminotransferase: KZO11_24455.
Step 5: dTDP-4-amino-2,3,4,6-tetradeoxy-D-glucose <=> dTDP-D-forosamine. dTDP-4-amino-2,3,4,6-tetradeoxy-D-glucose + 2 S-Adenosyl-L-methionine <=> dTDP-D-forosamine + 2 S-Adenosyl-L-homocysteine (R08932, EC 2.1.1.324). Catalysed by dTDP-4-amino-2,3,4,6-tetradeoxy-D-glucose N,N-dimethyltransferase: KZO11_24470.

GABA (gamma-Aminobutyrate) shunt (module M00027, complete in this genome)
Step 1: L-Glutamate <=> 4-Aminobutanoate. L-Glutamate <=> 4-Aminobutanoate + CO2 (R00261, EC 4.1.1.15). Catalysed by glutamate decarboxylase: KZO11_15550.
Step 2: 4-Aminobutanoate <=> Succinate semialdehyde. 4-Aminobutanoate + 2-Oxoglutarate <=> Succinate semialdehyde + L-Glutamate (R01648, EC 2.6.1.19). Catalysed by 4-aminobutyrate aminotransferase: KZO11_01295, KZO11_31170; 4-aminobutyrate aminotransferase / (S)-3-amino-2-methylpropionate transaminase / 5-aminovalerate transaminase: gabT (KZO11_27935).
Step 3: Succinate semialdehyde <=> Succinate. Succinate semialdehyde + NAD+ + H2O <=> Succinate + NADH + H+ (R00713, EC 1.2.1.16). Catalysed by succinate-semialdehyde dehydrogenase / glutarate-semialdehyde dehydrogenase: KZO11_00910, KZO11_23090. Alternatively: Succinate semialdehyde + NADP+ + H2O <=> Succinate + NADPH + H+ (R00714, EC 1.2.1.16, 1.2.1.79). Catalysed by succinate-semialdehyde dehydrogenase / glutarate-semialdehyde dehydrogenase: KZO11_00910, KZO11_23090.

Methionine degradation (module M00035, complete in this genome)
Step 1: L-Methionine <=> S-Adenosyl-L-methionine. Orthophosphate + Diphosphate + S-Adenosyl-L-methionine <=> ATP + L-Methionine + H2O (R00177, EC 2.5.1.6). Catalysed by S-adenosylmethionine synthetase: metK (KZO11_04725), KZO11_35695.
Step 2: S-Adenosyl-L-methionine <=> S-Adenosyl-L-homocysteine. S-Adenosyl-L-methionine + DNA cytosine <=> S-Adenosyl-L-homocysteine + 5-Methylcytosine in DNA (R04858, EC 2.1.1.37). Catalysed by DNA (cytosine-5)-methyltransferase 1: KZO11_12420, dcm (KZO11_12430), KZO11_17365, KZO11_17635, KZO11_27740.
Step 3: S-Adenosyl-L-homocysteine <=> L-Homocysteine. S-Adenosyl-L-homocysteine + H2O <=> Adenosine + L-Homocysteine (R00192, EC 3.13.2.1). Catalysed by adenosylhomocysteinase: ahcY (KZO11_13315).
Step 4: L-Serine + L-Homocysteine <=> L-Cystathionine. L-Serine + L-Homocysteine <=> L-Cystathionine + H2O (R01290, EC 4.2.1.22). Catalysed by cystathionine beta-synthase: KZO11_13645.

Adenine ribonucleotide biosynthesis, IMP => ADP,ATP (module M00049, complete in this genome)
Step 1: IMP <=> N6-(1,2-Dicarboxyethyl)-AMP. GTP + IMP + L-Aspartate <=> GDP + Orthophosphate + N6-(1,2-Dicarboxyethyl)-AMP (R01135, EC 6.3.4.4). Catalysed by adenylosuccinate synthase: KZO11_19305.
Step 2: N6-(1,2-Dicarboxyethyl)-AMP <=> AMP. N6-(1,2-Dicarboxyethyl)-AMP <=> Fumarate + AMP (R01083, EC 4.3.2.2). Catalysed by adenylosuccinate lyase: purB.
Step 3: AMP <=> ADP. ATP + AMP <=> 2 ADP (R00127, EC 2.7.4.3). Catalysed by adenylate kinase: KZO11_22695, KZO11_37630.
Step 4: ADP <=> ATP. ATP + NDP <=> ADP + Nucleoside triphosphate (R00331, EC 2.7.4.6). Catalysed by nucleoside-diphosphate kinase: ndk.

UDP-Glc biosynthesis, Glc => UDP-Glc (module M00549, complete in this genome)
Step 1: alpha-D-Glucose <=> alpha-D-Glucose 6-phosphate. Reaction R01786 (KZO11_02230, KZO11_02835, KZO11_08195, KZO11_15660, KZO11_31005), as in step 1 of module M00001. Alternatively: Reaction R02189 (KZO11_24395), as in step 1 of module M00001.
Step 2: alpha-D-Glucose 6-phosphate <=> D-Glucose 1-phosphate. D-Glucose 1-phosphate <=> alpha-D-Glucose 6-phosphate (R00959, EC 5.4.2.2). Catalysed by phosphoglucomutase: pgm (KZO11_01075).
Step 3: D-Glucose 1-phosphate <=> UDP-glucose. UTP + D-Glucose 1-phosphate <=> Diphosphate + UDP-glucose (R00289, EC 2.7.7.9). Catalysed by UTP--glucose-1-phosphate uridylyltransferase: galU (KZO11_14395).

Betaine biosynthesis, choline => betaine (module M00555, complete in this genome)
Step 1: Choline <=> Betaine aldehyde. Choline + Oxygen <=> Betaine aldehyde + Hydrogen peroxide (R01022, EC 1.1.3.17). Catalysed by choline oxidase: KZO11_29320.
Step 2: Betaine aldehyde <=> Betaine. Betaine aldehyde + NAD+ + H2O <=> Betaine + NADH + 2 H+ (R02565, EC 1.2.1.8). Catalysed by betaine-aldehyde dehydrogenase: KZO11_27850, KZO11_27890, KZO11_29330, KZO11_32255. Alternatively: Betaine aldehyde + NADP+ + H2O <=> Betaine + NADPH + 2 H+ (R02566, EC 1.2.1.8). Catalysed by betaine-aldehyde dehydrogenase: KZO11_27850, KZO11_27890, KZO11_29330, KZO11_32255. Alternatively: Betaine aldehyde + Oxygen + H2O <=> Betaine + Hydrogen peroxide (R08211, EC 1.1.3.17). Catalysed by choline oxidase: KZO11_29320.

Glycine cleavage system (module M00621, complete in this genome)
Step 1: Glycine + Lipoylprotein <=> [Protein]-S8-aminomethyldihydrolipoyllysine + CO2 (R03425, EC 1.4.4.2). Catalysed by glycine cleavage system P protein (glycine dehydrogenase): gcvP (KZO11_04295).
Step 2: [Protein]-S8-aminomethyldihydrolipoyllysine + Tetrahydrofolate <=> Dihydrolipoylprotein + 5,10-Methylenetetrahydrofolate + Ammonia (R04125, EC 2.1.2.10). Catalysed by glycine cleavage system T protein (aminomethyltransferase): gcvT (KZO11_26770).
Step 3: Dihydrolipoylprotein <=> Lipoylprotein. Dihydrolipoylprotein + NAD+ <=> Lipoylprotein + NADH + H+ (R03815, EC 1.8.1.4). Catalysed by dihydrolipoyl dehydrogenase: lpdA.
Step 4: From the substrate of step 2: Glycine + Tetrahydrofolate <=> Ammonia + 5,10-Methylenetetrahydrofolate. Glycine + Tetrahydrofolate + NAD+ <=> 5,10-Methylenetetrahydrofolate + Ammonia + CO2 + NADH + H+ (R01221, EC 1.4.1.27). Catalysed by glycine cleavage system P protein (glycine dehydrogenase): gcvP; dihydrolipoyl dehydrogenase: lpdA; glycine cleavage system T protein (aminomethyltransferase): gcvT; glycine cleavage system H protein: gcvH (KZO11_26765).

Galactose degradation, Leloir pathway, galactose => alpha-D-glucose-1P (module M00632, complete in this genome)
Step 1: D-Galactose <=> alpha-D-Galactose (R10619, EC 5.1.3.3). Catalysed by aldose 1-epimerase: KZO11_01830, KZO11_09650, KZO11_19220.
Step 2: alpha-D-Galactose <=> alpha-D-Galactose 1-phosphate. ATP + alpha-D-Galactose <=> ADP + alpha-D-Galactose 1-phosphate (R01092, EC 2.7.1.6). Catalysed by galactokinase: galK (KZO11_14010).
Step 3: alpha-D-Galactose 1-phosphate + UDP-glucose <=> UDP-alpha-D-galactose + D-Glucose 1-phosphate. UDP-glucose + alpha-D-Galactose 1-phosphate <=> D-Glucose 1-phosphate + UDP-alpha-D-galactose (R00955, EC 2.7.7.12). Catalysed by UDPglucose--hexose-1-phosphate uridylyltransferase: galT (KZO11_14020).
Step 4: UDP-alpha-D-galactose <=> UDP-glucose. UDP-glucose <=> UDP-alpha-D-galactose (R00291, EC 5.1.3.2). Catalysed by UDP-glucose 4-epimerase: galE (KZO11_14015), KZO11_15170, galE (KZO11_32810).

Leucine biosynthesis, 2-oxoisovalerate => 2-oxoisocaproate (module M00432, complete in this genome)
Step 1: 3-Methyl-2-oxobutanoic acid + Acetyl-CoA <=> alpha-Isopropylmalate. alpha-Isopropylmalate + CoA <=> Acetyl-CoA + 3-Methyl-2-oxobutanoic acid + H2O (R01213, EC 2.3.3.13). Catalysed by 2-isopropylmalate synthase: leuA (KZO11_10490), cimA (KZO11_27095).
Step 2: alpha-Isopropylmalate => (2R,3S)-3-Isopropylmalate. alpha-Isopropylmalate <=> 2-Isopropylmaleate + H2O (R03968, EC 4.2.1.33). Catalysed by 3-isopropylmalate/(R)-2-methylmalate dehydratase large subunit: leuC (KZO11_27410); 3-isopropylmalate/(R)-2-methylmalate dehydratase small subunit: leuD (KZO11_27415). Then: (2R,3S)-3-Isopropylmalate <=> 2-Isopropylmaleate + H2O (R04001, EC 4.2.1.33). Catalysed by 3-isopropylmalate/(R)-2-methylmalate dehydratase large subunit: leuC; 3-isopropylmalate/(R)-2-methylmalate dehydratase small subunit: leuD.
Step 3: (2R,3S)-3-Isopropylmalate <=> 4-Methyl-2-oxopentanoate. (2R,3S)-3-Isopropylmalate + NAD+ <=> (2S)-2-Isopropyl-3-oxosuccinate + NADH + H+ (R04426, EC 1.1.1.85). Catalysed by 3-isopropylmalate dehydrogenase: KZO11_27075. Then: 4-Methyl-2-oxopentanoate + CO2 <=> (2S)-2-Isopropyl-3-oxosuccinate (R01652). Non-enzymatic.

Lipoic acid biosynthesis, plants and bacteria, octanoyl-ACP => dihydrolipoyl-E2/H (module M00881, complete in this genome)
Step 1: Octanoyl-[acp] <=> [Lipoyl-carrier protein E2]-N6-octanoyl-L-lysine. Octanoyl-[acp] + Lipoyl-carrier protein E2 <=> [Lipoyl-carrier protein E2]-N6-octanoyl-L-lysine + Acyl-carrier protein (R12427, EC 2.3.1.181). Catalysed by lipoyl(octanoyl) transferase: lipB (KZO11_08485).
Step 2: [Lipoyl-carrier protein E2]-N6-octanoyl-L-lysine <=> Enzyme N6-(dihydrolipoyl)lysine. [Lipoyl-carrier protein E2]-N6-octanoyl-L-lysine + [Fe-S] cluster scaffold protein carrying a [4Fe-4S]2+ cluster + 2 S-Adenosyl-L-methionine + 2 Reduced [2Fe-2S] ferredoxin + 8 H+ <=> Enzyme N6-(dihydrolipoyl)lysine + [Fe-S] cluster scaffold protein + 2 Hydrogen sulfide + 4 Fe2+ + 2 L-Methionine + 2 5'-Deoxyadenosine + 2 Oxidized [2Fe-2S] ferredoxin (R12423, EC 2.8.1.8). Catalysed by lipoyl synthase: lipA (KZO11_08490).
Step 3: From the substrate of step 1: Octanoyl-[acp] <=> [Glycine cleavage system H]-N6-octanoyl-L-lysine. Octanoyl-[acp] + Glycine cleavage system H <=> [Glycine cleavage system H]-N6-octanoyl-L-lysine + Acyl-carrier protein (R12428, EC 2.3.1.181). Catalysed by lipoyl(octanoyl) transferase: lipB.
Step 4: [Glycine cleavage system H]-N6-octanoyl-L-lysine <=> Dihydrolipoylprotein. [Glycine cleavage system H]-N6-octanoyl-L-lysine + [Fe-S] cluster scaffold protein carrying a [4Fe-4S]2+ cluster + 2 S-Adenosyl-L-methionine + 2 Reduced [2Fe-2S] ferredoxin + 8 H+ <=> Dihydrolipoylprotein + [Fe-S] cluster scaffold protein + 2 Hydrogen sulfide + 4 Fe2+ + 2 L-Methionine + 2 5'-Deoxyadenosine + 2 Oxidized [2Fe-2S] ferredoxin (R12424, EC 2.8.1.8). Catalysed by lipoyl synthase: lipA.

Proline metabolism (module M00972, complete in this genome)
Step 1: L-Ornithine <=> L-Glutamate 5-semialdehyde. L-Ornithine + 2-Oxoglutarate <=> L-Glutamate 5-semialdehyde + L-Glutamate (R00667, EC 2.6.1.13). Catalysed by ornithine--oxo-acid transaminase: rocD (KZO11_23315), KZO11_32885.
Step 2: L-Glutamate 5-semialdehyde <=> (S)-1-Pyrroline-5-carboxylate. L-Glutamate 5-semialdehyde <=> (S)-1-Pyrroline-5-carboxylate + H2O (R03314). Non-enzymatic.
Step 3: (S)-1-Pyrroline-5-carboxylate <=> L-Proline. L-Proline + NAD+ <=> (S)-1-Pyrroline-5-carboxylate + NADH + H+ (R01248, EC 1.5.1.2). Catalysed by pyrroline-5-carboxylate reductase: proC (KZO11_15220). Alternatively: L-Proline + NADP+ <=> (S)-1-Pyrroline-5-carboxylate + NADPH + H+ (R01251, EC 1.5.1.2). Catalysed by pyrroline-5-carboxylate reductase: proC.
Step 4: L-Proline <=> (S)-1-Pyrroline-5-carboxylate. L-Proline + Quinone <=> (S)-1-Pyrroline-5-carboxylate + Hydroquinone (R01253, EC 1.5.5.2). Catalysed by proline dehydrogenase: KZO11_27050.

Serine biosynthesis, glycerate-3P => serine (module M00020, complete in this genome)
Step 1: 3-Phospho-D-glycerate <=> 3-Phosphonooxypyruvate. 3-Phospho-D-glycerate + NAD+ <=> 3-Phosphonooxypyruvate + NADH + H+ (R01513, EC 1.1.1.95). Catalysed by D-3-phosphoglycerate dehydrogenase / 2-oxoglutarate reductase: serA (KZO11_27020), KZO11_37440.
Step 2: 3-Phosphonooxypyruvate <=> O-Phospho-L-serine. O-Phospho-L-serine + 2-Oxoglutarate <=> 3-Phosphonooxypyruvate + L-Glutamate (R04173, EC 2.6.1.52). Catalysed by phosphoserine aminotransferase: serC (KZO11_21210).
Step 3: O-Phospho-L-serine <=> L-Serine. O-Phospho-L-serine + H2O <=> L-Serine + Orthophosphate (R00582, EC 3.1.3.3). Catalysed by phosphoserine phosphatase: serB (KZO11_06565).

C10-C20 isoprenoid biosynthesis, bacteria (module M00364, complete in this genome)
Step 1: Dimethylallyl diphosphate + Isopentenyl diphosphate <=> Geranyl diphosphate. Dimethylallyl diphosphate + Isopentenyl diphosphate <=> Diphosphate + Geranyl diphosphate (R01658, EC 2.5.1.1). Catalysed by geranylgeranyl diphosphate synthase, type I: KZO11_00110, KZO11_25640, KZO11_32865, KZO11_36130.
Step 2: Geranyl diphosphate + Isopentenyl diphosphate <=> trans,trans-Farnesyl diphosphate. Geranyl diphosphate + Isopentenyl diphosphate <=> Diphosphate + trans,trans-Farnesyl diphosphate (R02003, EC 2.5.1.10). Catalysed by geranylgeranyl diphosphate synthase, type I: KZO11_00110, KZO11_25640, KZO11_32865, KZO11_36130.
Step 3: trans,trans-Farnesyl diphosphate + Isopentenyl diphosphate <=> Geranylgeranyl diphosphate. trans,trans-Farnesyl diphosphate + Isopentenyl diphosphate <=> Diphosphate + Geranylgeranyl diphosphate (R02061, EC 2.5.1.29). Catalysed by geranylgeranyl diphosphate synthase, type I: KZO11_00110, KZO11_25640, KZO11_32865, KZO11_36130.

Proline biosynthesis, glutamate => proline (module M00015, complete in this genome)
Step 1: L-Glutamate <=> L-Glutamyl 5-phosphate. ATP + L-Glutamate <=> ADP + L-Glutamyl 5-phosphate (R00239, EC 2.7.2.11). Catalysed by glutamate 5-kinase: proB (KZO11_10780).
Step 2: L-Glutamyl 5-phosphate <=> L-Glutamate 5-semialdehyde. L-Glutamate 5-semialdehyde + Orthophosphate + NADP+ <=> L-Glutamyl 5-phosphate + NADPH + H+ (R03313, EC 1.2.1.41). Catalysed by glutamate-5-semialdehyde dehydrogenase: KZO11_10770.
Step 3: L-Glutamate 5-semialdehyde <=> (S)-1-Pyrroline-5-carboxylate. L-Glutamate 5-semialdehyde <=> (S)-1-Pyrroline-5-carboxylate + H2O (R03314). Non-enzymatic.
Step 4: (S)-1-Pyrroline-5-carboxylate <=> L-Proline. Reaction R01251 (proC), as in step 3 of module M00972.

Pyruvate oxidation, pyruvate => acetyl-CoA (module M00307, complete in this genome)
Step 1: Pyruvate + Thiamin diphosphate => 2-(alpha-Hydroxyethyl)thiamine diphosphate. Pyruvate + Thiamin diphosphate <=> 2-(alpha-Hydroxyethyl)thiamine diphosphate + CO2 (R00014, EC 1.2.4.1, 2.2.1.6). Catalysed by pyruvate dehydrogenase E1 component: aceE (KZO11_08450), aceE (KZO11_09480); acetolactate synthase I/II/III large subunit: KZO11_11675, KZO11_27005; acetolactate synthase I/III small subunit: ilvN.
Step 2: 2-(alpha-Hydroxyethyl)thiamine diphosphate + Enzyme N6-(lipoyl)lysine <=> [Dihydrolipoyllysine-residue acetyltransferase] S-acetyldihydrolipoyllysine + Thiamin diphosphate (R03270, EC 1.2.4.1). Catalysed by pyruvate dehydrogenase E1 component: aceE.
Step 3: [Dihydrolipoyllysine-residue acetyltransferase] S-acetyldihydrolipoyllysine => Acetyl-CoA + Enzyme N6-(dihydrolipoyl)lysine. Acetyl-CoA + Enzyme N6-(dihydrolipoyl)lysine <=> CoA + [Dihydrolipoyllysine-residue acetyltransferase] S-acetyldihydrolipoyllysine (R02569, EC 2.3.1.12). Catalysed by pyruvate dehydrogenase E2 component (dihydrolipoyllysine-residue acetyltransferase): sucB (KZO11_08440).
Alternative to steps 1-3: Pyruvate <=> Acetyl-CoA. Pyruvate + CoA + NAD+ <=> Acetyl-CoA + CO2 + NADH + H+ (R00209, EC 1.2.1.104). Catalysed by pyruvate dehydrogenase E1 component: aceE; dihydrolipoyl dehydrogenase: lpdA; pyruvate dehydrogenase E2 component (dihydrolipoyllysine-residue acetyltransferase): sucB. Alternatively: 2 Reduced ferredoxin + Acetyl-CoA + CO2 + 2 H+ <=> 2 Oxidized ferredoxin + Pyruvate + CoA (R01196, EC 1.2.7.11). Catalysed by 2-oxoglutarate/2-oxoacid ferredoxin oxidoreductase subunit alpha: KZO11_22295; 2-oxoglutarate/2-oxoacid ferredoxin oxidoreductase subunit beta: KZO11_22290.
Step 4: Enzyme N6-(dihydrolipoyl)lysine <=> Enzyme N6-(lipoyl)lysine. Reaction R07618 (lpdA), as in step 6 of module M00009.

Phosphatidylethanolamine (PE) biosynthesis, PA => PS => PE (module M00093, complete in this genome)
Step 1: Phosphatidate <=> CDP-diacylglycerol. CTP + Phosphatidate <=> Diphosphate + CDP-diacylglycerol (R01799, EC 2.7.7.41). Catalysed by phosphatidate cytidylyltransferase: KZO11_27710.
Step 2: CDP-diacylglycerol <=> Phosphatidylserine. CDP-diacylglycerol + L-Serine <=> CMP + Phosphatidylserine (R01800, EC 2.7.8.8). Catalysed by CDP-diacylglycerol---serine O-phosphatidyltransferase: pssA (KZO11_31615).
Step 3: Phosphatidylserine <=> Phosphatidylethanolamine. Phosphatidylserine <=> Phosphatidylethanolamine + CO2 (R02055, EC 4.1.1.65). Catalysed by phosphatidylserine decarboxylase: KZO11_31620.

Grixazone biosynthesis, aspartate 4-semialdehyde => grixazone B (module M00905, complete in this genome)
Step 1: L-Aspartate 4-semialdehyde <=> 2-Amino-4,5-dihydroxy-6-oxo-7-(phosphooxy)heptanoate. 2-Amino-4,5-dihydroxy-6-oxo-7-(phosphooxy)heptanoate <=> Glycerone phosphate + L-Aspartate 4-semialdehyde (R10673, EC 4.1.2.56). Catalysed by 2-amino-4,5-dihydroxy-6-oxo-7-(phosphooxy)heptanoate synthase: KZO11_09795, griI (KZO11_14630), KZO11_24545.
Step 2: 2-Amino-4,5-dihydroxy-6-oxo-7-(phosphooxy)heptanoate <=> 3-Amino-4-hydroxybenzoate. 2-Amino-4,5-dihydroxy-6-oxo-7-(phosphooxy)heptanoate <=> 3-Amino-4-hydroxybenzoate + Orthophosphate + 2 H2O (R10469, EC 4.1.99.20). Catalysed by 3-amino-4-hydroxybenzoic acid synthase: KZO11_09790, griH (KZO11_14635), KZO11_24550.
Step 3: 3-Amino-4-hydroxybenzoate <=> Grixazone B. 2 3-Amino-4-hydroxybenzoate + Acetylcysteine + 2 Oxygen <=> Grixazone B + 4 H2O + CO2 (R10720, EC 1.10.3.15). Catalysed by grixazone synthase / o-aminophenol oxidase: KZO11_14645.

GDP-Man biosynthesis, Fru-6P => GDP-Man (module M01000, complete in this genome)
Step 1: D-Fructose 6-phosphate <=> D-Mannose 6-phosphate. D-Mannose 6-phosphate <=> D-Fructose 6-phosphate (R00772, EC 5.3.1.8). Catalysed by mannose-6-phosphate isomerase: manA (KZO11_13325); glucose/mannose-6-phosphate isomerase: KZO11_29700.
Step 2: D-Mannose 6-phosphate <=> D-Mannose 1-phosphate (R01818, EC 5.4.2.8). Catalysed by phosphomannomutase: KZO11_13340, KZO11_23710; mannose-1-phosphate guanylyltransferase / phosphomannomutase: KZO11_04345.
Step 3: D-Mannose 1-phosphate <=> GDP-mannose. GTP + D-Mannose 1-phosphate <=> Diphosphate + GDP-mannose (R00885, EC 2.7.7.13). Catalysed by mannose-1-phosphate guanylyltransferase: KZO11_13395; mannose-1-phosphate guanylyltransferase / phosphomannomutase: KZO11_04345.

Phosphate acetyltransferase-acetate kinase pathway, acetyl-CoA => acetate (module M00579, complete in this genome)
Step 1: Acetyl-CoA <=> Acetyl phosphate. Acetyl-CoA + Orthophosphate <=> CoA + Acetyl phosphate (R00230, EC 2.3.1.8). Catalysed by phosphate acetyltransferase: pta (KZO11_26465).
Step 2: Acetyl phosphate <=> Acetate. ATP + Acetate <=> ADP + Acetyl phosphate (R00315, EC 2.7.2.1). Catalysed by acetate kinase: KZO11_26460.

GDP-L-Fuc biosynthesis, GDP-Man => GDP-L-Fuc (module M01016, complete in this genome)
Step 1: GDP-mannose <=> GDP-4-dehydro-6-deoxy-D-mannose. GDP-mannose <=> GDP-4-dehydro-6-deoxy-D-mannose + H2O (R00888, EC 4.2.1.47). Catalysed by GDPmannose 4,6-dehydratase: gmd (KZO11_29285).
Step 2: GDP-4-dehydro-6-deoxy-D-mannose <=> GDP-L-fucose. GDP-L-fucose + NADP+ <=> GDP-4-dehydro-6-deoxy-D-mannose + NADPH + H+ (R05692, EC 1.1.1.271). Catalysed by GDP-L-fucose synthase: KZO11_29290.

Reductive citrate cycle (Arnon-Buchanan cycle) (module M00173, partly present)
Step 1: Acetyl-CoA <=> Pyruvate. Reaction R01196 (KZO11_22295, KZO11_22290), as in the alternative to steps 1-3 of module M00307.
Step 2: Pyruvate <=> Phosphoenolpyruvate. ATP + Pyruvate + Orthophosphate <=> AMP + Phosphoenolpyruvate + Diphosphate (R00206, EC 2.7.9.1). Catalysed by pyruvate, orthophosphate dikinase: ppdK (KZO11_10275).
Step 3: Phosphoenolpyruvate <=> Oxaloacetate. Orthophosphate + Oxaloacetate <=> H2O + Phosphoenolpyruvate + CO2 (R00345, EC 4.1.1.31). Catalysed by phosphoenolpyruvate carboxylase: ppc (KZO11_13965).
Step 4: Oxaloacetate <=> (S)-Malate. Reaction R00342 (KZO11_23290), as in step 10 of module M00009.
Step 5: (S)-Malate <=> Fumarate. Reaction R01082 (KZO11_24345, KZO11_24295), as in step 9 of module M00009.
Step 6: Fumarate <=> Succinate. Reaction R02164 (sdhA, KZO11_34990, KZO11_23380, KZO11_34995, sdhC, KZO11_34985, KZO11_23390), as in step 8 of module M00009.
Step 7: Succinate <=> Succinyl-CoA. Reaction R00405 (sucD, sucC), as in step 7 of module M00009.
Step 8: Succinyl-CoA <=> 2-Oxoglutarate. Reaction R01197 (KZO11_22295, KZO11_22290), as in the alternative to steps 4-5 of module M00009.
Step 9: 2-Oxoglutarate <=> Isocitrate. Reaction R00267 (KZO11_31300), as in step 3 of module M00009.
Step 10: Isocitrate <=> cis-Aconitate. Reaction R01900 (acnA), as in step 2 of module M00009.
Step 11: cis-Aconitate <=> Citrate. Reaction R01325 (acnA), as in step 2 of module M00009.
Step 12: Citrate <=> (3S)-Citryl-CoA. Reaction R01322.
Step 13: (3S)-Citryl-CoA <=> Oxaloacetate + Acetyl-CoA. Reaction R00354.

Cobalamin biosynthesis, aerobic, uroporphyrinogen III => precorrin 2 => cobyrinate a,c-diamide (module M00925, partly present)
Step 1: Uroporphyrinogen III <=> Precorrin 2. Reaction R03194 (cobA, KZO11_15125), as in step 6 of module M00846.
Step 2: Precorrin 2 <=> Precorrin 3A. S-Adenosyl-L-methionine + Precorrin 2 <=> S-Adenosyl-L-homocysteine + Precorrin 3A + H+ (R03948, EC 2.1.1.130). Catalysed by precorrin-2 C20-methyltransferase / precorrin-3B C17-methyltransferase: KZO11_16915.
Step 3: Precorrin 3A <=> Precorrin 3B. Precorrin 3A + Oxygen + NADH + H+ <=> Precorrin 3B + NAD+ + H2O (R05217, EC 1.14.13.83). Catalysed by precorrin-3B synthase: KZO11_16905.
Step 4: Precorrin 3B <=> Precorrin 4. S-Adenosyl-L-methionine + Precorrin 3B <=> S-Adenosyl-L-homocysteine + Precorrin 4 (R05180, EC 2.1.1.131). Catalysed by precorrin-2 C20-methyltransferase / precorrin-3B C17-methyltransferase: KZO11_16915.
Step 5: Precorrin 4 <=> Precorrin 5. S-Adenosyl-L-methionine + Precorrin 4 <=> S-Adenosyl-L-homocysteine + Precorrin 5 (R05181, EC 2.1.1.133). Catalysed by precorrin-4/cobalt-precorrin-4 C11-methyltransferase: cobM (KZO11_16950).
Step 6: Precorrin 5 <=> Precorrin 6X. Precorrin 6X + Acetate + S-Adenosyl-L-homocysteine <=> Precorrin 5 + S-Adenosyl-L-methionine + H2O (R05219, EC 2.1.1.152). Catalysed by precorrin-6A synthase: cobF (KZO11_31320).
Step 7: Precorrin 6X <=> Precorrin 6Y. Precorrin 6Y + NADP+ <=> Precorrin 6X + NADPH + H+ (R05150, EC 1.3.1.54). Catalysed by precorrin-6A/cobalt-precorrin-6A reductase: KZO11_16920.
Step 8: Precorrin 6Y <=> Precorrin 8X. 2 S-Adenosyl-L-methionine + Precorrin 6Y <=> 2 S-Adenosyl-L-homocysteine + Precorrin 8X + CO2 (R05149, EC 2.1.1.132). Catalysed by precorrin-6B C5,15-methyltransferase / cobalt-precorrin-6B C5,C15-methyltransferase: cbiE (KZO11_05140), cbiE (KZO11_16955).
Step 9: Precorrin 8X <=> Hydrogenobyrinate (R05177, EC 5.4.99.61). Catalysed by precorrin-8X/cobalt-precorrin-8 methylmutase: KZO11_16910.
Step 10: Hydrogenobyrinate <=> Hydrogenobyrinate a,c diamide. Hydrogenobyrinate + 2 L-Glutamine + 2 ATP + 2 H2O <=> Hydrogenobyrinate a,c diamide + 2 Orthophosphate + 2 L-Glutamate + 2 ADP (R05224, EC 6.3.5.9). Catalysed by cobyrinic acid a,c-diamide synthase: KZO11_06825.
Step 11: Hydrogenobyrinate a,c diamide <=> Cob(II)yrinate a,c diamide. Hydrogenobyrinate a,c diamide + Cobalt ion + ATP + H2O <=> Cob(II)yrinate a,c diamide + Orthophosphate + ADP + H+ (R05227, EC 6.6.1.2). Catalysed by cobaltochelatase CobN: cobN (KZO11_16900).

Tetrahydrofolate biosynthesis, GTP => THF (module M00126, partly present)
Step 1: GTP <=> Formamidopyrimidine nucleoside triphosphate. GTP + H2O <=> Formamidopyrimidine nucleoside triphosphate (R00428, EC 3.5.4.16). Catalysed by GTP cyclohydrolase IA: folE (KZO11_15490).
Step 2: Formamidopyrimidine nucleoside triphosphate <=> 2,5-Diaminopyrimidine nucleoside triphosphate. Formamidopyrimidine nucleoside triphosphate + H2O <=> 2,5-Diaminopyrimidine nucleoside triphosphate + Formate (R05046, EC 3.5.4.16). Catalysed by GTP cyclohydrolase IA: folE.
Step 3: 2,5-Diaminopyrimidine nucleoside triphosphate <=> 2,5-Diamino-6-(5'-triphosphoryl-3',4'-trihydroxy-2'-oxopentyl)-amino-4-oxopyrimidine (R05048, EC 3.5.4.16). Catalysed by GTP cyclohydrolase IA: folE.
Step 4: 2,5-Diamino-6-(5'-triphosphoryl-3',4'-trihydroxy-2'-oxopentyl)-amino-4-oxopyrimidine <=> 7,8-Dihydroneopterin 3'-triphosphate. 7,8-Dihydroneopterin 3'-triphosphate + H2O <=> 2,5-Diamino-6-(5'-triphosphoryl-3',4'-trihydroxy-2'-oxopentyl)-amino-4-oxopyrimidine (R04639, EC 3.5.4.16). Catalysed by GTP cyclohydrolase IA: folE.
Step 5: 7,8-Dihydroneopterin 3'-triphosphate <=> Dihydroneopterin phosphate. Reaction R04638.
Step 6: Dihydroneopterin phosphate <=> 7,8-Dihydroneopterin. Reaction R04621.
Alternative to steps 5-6: 7,8-Dihydroneopterin 3'-triphosphate <=> 7,8-Dihydroneopterin. 7,8-Dihydroneopterin 3'-triphosphate + 3 H2O <=> 7,8-Dihydroneopterin + 3 Orthophosphate (R04620, EC 3.1.3.1). Catalysed by alkaline phosphatase D: KZO11_03785, KZO11_08965, KZO11_36735.
Step 7: 7,8-Dihydroneopterin <=> 6-(Hydroxymethyl)-7,8-dihydropterin. 7,8-Dihydroneopterin <=> Glycolaldehyde + 6-(Hydroxymethyl)-7,8-dihydropterin (R03504, EC 4.1.2.25). Catalysed by 7,8-dihydroneopterin aldolase/epimerase/oxygenase: folB (KZO11_15475).
Step 8: 6-(Hydroxymethyl)-7,8-dihydropterin <=> 6-Hydroxymethyl-7,8-dihydropterin diphosphate. ATP + 6-(Hydroxymethyl)-7,8-dihydropterin <=> AMP + 6-Hydroxymethyl-7,8-dihydropterin diphosphate (R03503, EC 2.7.6.3). Catalysed by 2-amino-4-hydroxy-6-hydroxymethyldihydropteridine diphosphokinase: folK (KZO11_15480).
Step 9: From the product of step 7: 6-(Hydroxymethyl)-7,8-dihydropterin <=> Dihydropteroate. 6-(Hydroxymethyl)-7,8-dihydropterin + 4-Aminobenzoate <=> Dihydropteroate + H2O (R03066, EC 2.5.1.15). Catalysed by dihydropteroate synthase: folP (KZO11_15465), folP (KZO11_24980).
Step 10: From the product of step 8: 6-Hydroxymethyl-7,8-dihydropterin diphosphate <=> Dihydropteroate. 6-Hydroxymethyl-7,8-dihydropterin diphosphate + 4-Aminobenzoate <=> Diphosphate + Dihydropteroate (R03067, EC 2.5.1.15). Catalysed by dihydropteroate synthase: folP.
Step 11: Dihydropteroate <=> Dihydrofolate. ATP + Dihydropteroate + L-Glutamate <=> ADP + Orthophosphate + Dihydrofolate (R02237, EC 6.3.2.12, 6.3.2.17). Catalysed by dihydrofolate synthase / folylpolyglutamate synthase: KZO11_10945.
